One subsystem of Path2Models BMID000000140219, a genome-scale metabolic model of Klebsiella pneumoniae subsp. pneumoniae NTUH-K2044: 27 reactions and 19 genes.
The model assigns no subsystems; reactions are grouped by the KEGG pathway of their KEGG reaction, so a group may be only a fragment of its pathway. Arrows are two-way because the pipeline did not curate directions.

1. dihydrofolate:NAD+ oxidoreductase, EC 1.5.1.3
   H(+) + NADH(2-) + folate ⇌ dihydrofolate(2-) + NAD(+)  (intracellular)
   Genes: KP1_0858

2. 5,6,7,8-tetrahydrofolate:NAD+ oxidoreductase, EC 1.5.1.3
   H(+) + NADH(2-) + dihydrofolate(2-) ⇌ (6S)-5,6,7,8-tetrahydrofolate + NAD(+)  (intracellular)
   Genes: KP1_0858 or KP1_2533

3. 5,6,7,8-tetrahydrofolate:NAD+ oxidoreductase, EC 1.5.1.3
   2 H(+) + 2 NADH(2-) + folate ⇌ (6S)-5,6,7,8-tetrahydrofolate + 2 NAD(+)  (intracellular)
   Genes: KP1_0858

4. 5,6,7,8-tetrahydrofolate:NADP+ oxidoreductase, EC 1.5.1.3
   H(+) + dihydrofolate(2-) + NADPH ⇌ NADP(+) + (6S)-5,6,7,8-tetrahydrofolate  (intracellular)
   Genes: KP1_0858 or KP1_2533

5. dihydrofolate:NADP+ oxidoreductase, EC 1.5.1.3
   H(+) + NADPH + folate ⇌ dihydrofolate(2-) + NADP(+)  (intracellular)
   Genes: KP1_0858

6. 7,8-dihydropteroate:L-glutamate ligase (ADP-forming), EC 6.3.2.12, 6.3.2.17
   H(+) + dihydrofolate(2-) + ADP + phosphate ⇌ ATP + L-glutamate + 7,8-dihydropteroate  (intracellular)
   Genes: KP1_3953

7. 2-amino-4-hydroxy-6-hydroxymethyl-7,8-dihydropteridine-diphosphate:4-aminobenzoate 2-amino-4-hydroxydihydropteridine-6-methenyltransferase, EC 2.5.1.15
   2-Amino-4-hydroxy-6-hydroxymethyl-7,8-dihydropteridine diphosphate + 4-aminobenzoate ⇌ diphosphate(3-) + 7,8-dihydropteroate  (intracellular)
   Genes: KP1_4896

8. 2-amino-4-hydroxy-6-hydroxymethyl-7,8-dihydropteridine:4-aminobenzoate 2-amino-4-hydroxydihydropteridine-6-methenyltransferase, EC 2.5.1.15
   H2O + 7,8-dihydropteroate ⇌ 4-aminobenzoate + 2-amino-6-(hydroxymethyl)-7,8-dihydropteridin-4-ol  (intracellular)
   Genes: KP1_4896

9. ATP:2-amino-4-hydroxy-6-hydroxymethyl-7,8-dihydropteridine 6'-pyrophosphotransferase, EC 2.7.6.3
   H(+) + 2-Amino-4-hydroxy-6-hydroxymethyl-7,8-dihydropteridine diphosphate + AMP ⇌ ATP + 2-amino-6-(hydroxymethyl)-7,8-dihydropteridin-4-ol  (intracellular)
   Genes: KP1_0969

10. 2-amino-4-hydroxy-6-(D-erythro-1,2,3-trihydroxypropyl)-7,8-dihydropteridine glycolaldehyde-lyase, EC 4.1.2.25
   7,8-dihydroneopterin ⇌ glycolaldehyde + 2-amino-6-(hydroxymethyl)-7,8-dihydropteridin-4-ol  (intracellular)
   Genes: KP1_4749

11. 4-amino-4-deoxychorismate pyruvate-lyase, EC 4.1.3.38
   H(+) + pyruvate + 4-aminobenzoate ⇌ 4-amino-4-deoxychorismate(1-)  (intracellular)
   Genes: KP1_2085

12. chorismate:L-glutamine aminotransferase, EC 2.6.1.85
   chorismate(2-) + L-glutamine zwitterion ⇌ 4-amino-4-deoxychorismate(1-) + L-glutamate  (intracellular)
   Genes: KP1_3453 or KP1_5074

13. Tetrahydrofolyl-[Glu](n):L-glutamate gamma-ligase (ADP-forming), EC 6.3.2.17
   Tetrahydrofolyl-[Glu](n) + ATP + L-glutamate ⇌ Tetrahydrofolyl-[Glu](n) + ADP + phosphate  (intracellular)
   Genes: KP1_3953

14. Tetrahydrofolate:L-glutamate gamma-ligase (ADP-forming), EC 6.3.2.17
   ATP + (6S)-5,6,7,8-tetrahydrofolate + L-glutamate ⇌ a tetrahydrofolate-glutamate + ADP + phosphate  (intracellular)
   Genes: KP1_3953

15. GTP 8,9-lyase (cyclic pyranopterin monophosphate-forming), EC 4.1.99.18
   H2O + GTP ⇌ diphosphate(3-) + cyclic pyranopterin monophosphate hydrate  (intracellular)
   Genes: KP1_1764 or KP1_1766

16. R09395
   cyclic pyranopterin monophosphate hydrate + 2 a sulfur acceptor ⇌ Molybdopterin  (intracellular)
   Genes: KP1_1767 or KP1_1768

17. 5,6,7,8-tetrahydrofolate:NADP+ oxidoreductase, EC 1.5.1.3
   2 H(+) + 2 NADPH + folate ⇌ 2 NADP(+) + (6S)-5,6,7,8-tetrahydrofolate  (intracellular)
   Genes: KP1_0858

18. 7-aminomethyl-7-carbaguanine:NADP+ oxidoreductase, EC 1.7.1.13
   3 H(+) + 7-cyano-7-deazaguanine + 2 NADPH ⇌ 7-ammoniomethyl-7-deazaguanine + 2 NADP(+)  (intracellular)
   Genes: KP1_4409

19. GTP 8,9-hydrolase, EC 3.5.4.16
   H(+) + H2O + GTP ⇌ Formamidopyrimidine nucleoside triphosphate  (intracellular)
   Genes: KP1_3818

20. formamidopyrimidine nucleoside triphosphate amidohydrolase, EC 3.5.4.16
   H2O + Formamidopyrimidine nucleoside triphosphate ⇌ 2 H(+) + formate + triaminopyrimidine triphosphate  (intracellular)
   Genes: KP1_3818

21. 2,5-Diaminopyrimidine nucleoside triphosphate mutase, EC 3.5.4.16
   H(+) + triaminopyrimidine triphosphate ⇌ 2,5-Diamino-6-(5'-triphosphoryl-3',4'-trihydroxy-2'-oxopentyl)- amino-4-oxopyrimidine  (intracellular)
   Genes: KP1_3818

22. 2-Amino-4-hydroxy-6-(erythro-1,2,3-trihydroxypropyl) dihydropteridine triphosphate hydrolase, EC 3.5.4.16
   H(+) + H2O + 7,8-dihydroneopterin 3'-triphosphate(4-) ⇌ 2,5-Diamino-6-(5'-triphosphoryl-3',4'-trihydroxy-2'-oxopentyl)- amino-4-oxopyrimidine  (intracellular)
   Genes: KP1_3818

23. 7-carboxy-7-carbaguanine:ammonia ligase (ADP-forming), EC 6.3.4.20
   H(+) + H2O + 7-cyano-7-deazaguanine + ADP + phosphate ⇌ NH4(+) + ATP + 7-carboxy-7-deazaguanine  (intracellular)
   Genes: KP1_1277

24. 6-carboxy-5,6,7,8-tetrahydropterin ammonia-lyase, EC 4.3.99.3
   H(+) + 6-carboxy-5,6,7,8-tetrahydropterin ⇌ NH4(+) + 7-carboxy-7-deazaguanine  (intracellular)
   Genes: KP1_4391

25. 2-Amino-4-hydroxy-6-(erythro-1,2,3-trihydroxypropyl) dihydropteridine triphosphate phosphohydrolase (alkaline optimum), EC 3.1.3.1
   3 H2O + 7,8-dihydroneopterin 3'-triphosphate(4-) ⇌ 2 H(+) + 3 phosphate + 7,8-dihydroneopterin  (intracellular)
   Genes: KP1_1186

26. 2-amino-4-hydroxy-6-(erythro-1,2,3-trihydroxypropyl) dihydropteridine triphosphate lyase, EC 4.2.3.12
   H(+) + triphosphate(4-) + 6-pyruvoyl-5,6,7,8-tetrahydropterin ⇌ H(+) + 7,8-dihydroneopterin 3'-triphosphate(4-)  (intracellular)
   Genes: KP1_4390

27. 7,8-dihydroneopterin 3'-triphosphate acetaldehyde-lyase (6-carboxy-5,6,7,8-tetrahydropterin and triphosphate-forming), EC 4.1.2.50
   H(+) + H2O + 7,8-dihydroneopterin 3'-triphosphate(4-) ⇌ 2 H(+) + 6-carboxy-5,6,7,8-tetrahydropterin + triphosphate(4-) + acetaldehyde  (intracellular)
   Genes: KP1_4390

Genes: KP1_0858, KP1_2533, KP1_3453, KP1_5074, KP1_2085, KP1_3953, KP1_4896, KP1_0969, KP1_4749, KP1_3818, KP1_1186, KP1_4390, KP1_1764, KP1_1766, KP1_1767, KP1_1768, KP1_4391, KP1_1277, KP1_4409

Subsystem: Folate biosynthesis